Pathway: Biosynthesis of various plant secondary metabolites - Mesorhizobium sp. M9A.F.Ca.ET.002.03.1.2
KEGG pathway mesm00999
Organism: Mesorhizobium sp. M9A.F.Ca.ET.002.03.1.2 (Prokaryotes > Bacteria > Alphaproteobacteria > Mesorhizobium)
Derived from the reference map by orthology, which does not show that the pathway is active here.
Class: Metabolism > Biosynthesis of other secondary metabolites

Reactions:
  L-Methionine => S-Adenosyl-L-methionine. Orthophosphate + Diphosphate + S-Adenosyl-L-methionine <=> ATP + L-Methionine + H2O (R00177, EC 2.5.1.6). Catalysed by S-adenosylmethionine synthetase: EJ066_11010, EJ066_13840.
  3-Dehydroshikimate => 3,5-Dehydroshikimate. 3-Dehydroshikimate + NADP+ <=> 3,5-Dehydroshikimate + NADPH + H+ (R12885, EC 1.1.1.25). Catalysed by shikimate dehydrogenase: EJ066_07195.
